TBepi2057Balanced (celawson87/reverseEcology): polyprenyl synthesis|Nonmevalonate Branch of Isoprenoid Biosynthesis|Isoprenoid Biosynthesis
Organism: an organism or community that the file does not name
6 reactions and 3 genes.

1. 2-Phospho-4-(cytidine 5'-diphospho)-2-C-methyl-D-erythritol (rxn03910), EC 4.6.1.12
   2-phospho-4--cytidine5-diphospho-2-C-methyl-D-erythritol ⇌ 2-C-methyl-D-erythritol2-4-cyclodiphosphate + CMP  (cytoplasm)
   Genes: kb|g.250088.CDS.119

2. 1-Deoxy-D-xylulose-5-phosphate isomeroreductase (rxn03958), EC 1.1.1.267
   NADP + 2-C-methyl-D-erythritol4-phosphate ⇌ H+ + NADPH + 1-deoxy-D-xylulose5-phosphate  (cytoplasm)
   Genes: kb|g.250088.CDS.105

3. isopentenyl-diphosphate:NAD(P)+ oxidoreductase (rxn04113), EC 1.17.1.2
   H+ + NADPH + 1-Hydroxy-2-methyl-2-butenyl 4-diphosphate → NADP + H2O + Isopentenyldiphosphate  (cytoplasm)
   Genes: kb|g.250088.CDS.215

4. dimethyallyl diphosphate:NADP+ oxidoreductase (rxn04996), EC 1.17.1.2
   NADP + H2O + DMAPP → H+ + NADPH + 1-Hydroxy-2-methyl-2-butenyl 4-diphosphate  (cytoplasm)
   Genes: kb|g.250088.CDS.215

5. 1-hydroxy-2-methyl-2-(E)-butenyl 4-diphosphate reductase (ipdp) (rxn08756), EC 1.17.1.2
   H+ + NADH + 1-Hydroxy-2-methyl-2-butenyl 4-diphosphate → H2O + NAD + Isopentenyldiphosphate  (cytoplasm)
   Genes: kb|g.250088.CDS.215

6. 1-hydroxy-2-methyl-2-(E)-butenyl 4-diphosphate reductase (dmpp) (rxn08352), EC 1.17.1.2
   H+ + NADH + 1-Hydroxy-2-methyl-2-butenyl 4-diphosphate → H2O + NAD + DMAPP  (cytoplasm)
   Genes: kb|g.250088.CDS.215